One subsystem of filtered-Reactions.tbl (DriesClose/Validation-PaRMMoSaHN), a genome-scale metabolic model of an organism or community that the file does not name: 3 reactions and 1 gene.

- NAD + D-erythro-3-Methylmalate → CO2 + NADH + 2-Oxobutyrate in the cytosol. (2R,3S)-3-methylmalate:NAD+ oxidoreductase (EC 1.1.1.85), encoded by KMAKEL_18085. KEGG R00994; MetaNetX MNXR106779.
- NAD + 3-Isopropylmalate ⇌ H+ + NADH + 2-isopropyl-3-oxosuccinate in the cytosol. 3-Isopropylmalate:NAD+ oxidoreductase (EC 1.1.1.85), encoded by KMAKEL_18085. KEGG R04426; MetaNetX MNXR100878.
- NAD + 3-Isopropylmalate → CO2 + NADH + 4MOP in the cytosol. 3-isopropylmalate dehydrogenase (EC 1.1.1.85), encoded by KMAKEL_18085. KEGG R10052; MetaNetX MNXR113436.

Subsystem: aliphatic glucosinolate biosynthesis, side chain elongation cycle